Pathway: Sulfur cycle - Pseudomonas multiresinivorans
KEGG pathway pmui01320
Organism: Pseudomonas multiresinivorans (Prokaryotes > Bacteria > other Gammaproteobacteria > Pseudomonas)
Genes are placed on KEGG's reference pathway by orthology. The organism may not use every step.
Class: Pathway map

Sulfur is one of the six most common chemical elements CHNOPS that constitute living organisms. This map shows a biogeochemical cycle of sulfur compounds and how different microorganisms are responsible for chemical transformations under different environments including atmospheric, hydrospheric and lithospheric environments. Details of chemical reactions and responsible enzymes are shown in map00920 for Sulfur metabolism. Here chemical transformations are represented by KEGG modules, including sulfur reduction from elemental sulfur to hydrogen sulfide by sulfur-reducing bacteria and archaea, sulfide oxidation from hydrogen sulfide to elemental sulfur by sulfur-oxidizing phototrophs, sulfur oxidataion from thiosulfate to sulfate by sulfur-oxidizing chemotrophs, dissimilatory sulfate reduction by sulfate-reducing bacteria and archaea, and assimilatory sulfate reduction by both prokaryotes and eukaryotes excluding animals.

Assimilatory sulfate reduction, sulfate => H2S (module M00176, complete in this genome)
1. Sulfate => Adenylyl sulfate. ATP + Sulfate <=> Diphosphate + Adenylyl sulfate (R00529, EC 2.7.7.4). Catalysed by bifunctional enzyme CysN/CysC: cysN (G4G71_27000); sulfate adenylyltransferase subunit 2: cysD (G4G71_27005).
2. Adenylyl sulfate => 3'-Phosphoadenylyl sulfate. ATP + Adenylyl sulfate <=> ADP + 3'-Phosphoadenylyl sulfate (R00509, EC 2.7.1.25). Catalysed by adenylylsulfate kinase: cysC (G4G71_21680); bifunctional enzyme CysN/CysC: cysN.
3. 3'-Phosphoadenylyl sulfate => Sulfite. Thioredoxin + 3'-Phosphoadenylyl sulfate <=> Thioredoxin disulfide + Sulfite + Adenosine 3',5'-bisphosphate (R02021, EC 1.8.4.8). Catalysed by phosphoadenosine phosphosulfate reductase: G4G71_22665.
4. Sulfite => Hydrogen sulfide. Hydrogen sulfide + 3 NADP+ + 3 H2O <=> Sulfite + 3 NADPH + 3 H+ (R00858, EC 1.8.1.2). Catalysed by sulfite reductase (NADPH) flavoprotein alpha-component: G4G71_27360; sulfite reductase (NADPH) hemoprotein beta-component: G4G71_11420, G4G71_29055.

Further reactions
- Thiosulfate => Sulfate. Thiosulfate + 5 H2O + 8 Ferricytochrome c <=> 2 Sulfate + 8 Ferrocytochrome c + 10 H+ (R10151). Catalysed by sulfur-oxidizing protein SoxY: G4G71_16090.

Modules complete in this genome
- Cysteine biosynthesis, serine => cysteine (M00021)
- Assimilatory sulfate reduction, sulfate => H2S (M00176)
